One subsystem of Lactobacillus gasseri DSM 14869 (Tjmoutinho/Lactobacillus), a genome-scale metabolic model of Lactobacillus gasseri DSM 14869: 13 reactions and 15 genes.
The model file names no subsystems; reactions are grouped by the subsystem or pathway that their identifiers have in BiGG, VMH, KEGG or MetaCyc, so a group may be only a fragment of its pathway.

1. ATP:D-ribose 5-phosphotransferase, EC 2.7.1.15
   ATP + D-Ribose <=> ADP + H+ + ribose-5-phosphate  (cytosol)
   Genes: 1380360_._3_._peg_._916

2. ATP:D-ribose-5-phosphate diphosphotransferase, EC 2.7.6.1
   ATP + ribose-5-phosphate <=> AMP + H+ + PRPP  (cytosol)
   Genes: 1380360_._3_._peg_._1279 or 1380360_._3_._peg_._1393

3. D-Ribose 1,5-phosphomutase, EC 5.4.2.2, 5.4.2.7
   Ribose 1-phosphate <=> ribose-5-phosphate  (cytosol)
   Genes: 1380360_._3_._peg_._1274

4. ATP:2-dehydro-3-deoxy-D-gluconate 6-phosphotransferase, EC 2.7.1.178, 2.7.1.45
   ATP + 2-keto-3-deoxygluconate <=> ADP + H+ + 2-Keto-3-deoxy-6-phosphogluconate  (cytosol)
   Genes: 1380360_._3_._peg_._1625

5. ATP:(R)-glycerate 2-phosphotransferase, EC 2.7.1.-, 2.7.1.165, 2.7.1.31
   ATP + Glycerate <=> ADP + H+ + 2-Phospho-D-glycerate  (cytosol)
   Genes: 1380360_._3_._peg_._861

6. 2-deoxy-D-ribose-5-phosphate acetaldehyde-lyase (D-glyceraldehyde-3-phosphate-forming), EC 4.1.2.4
   deoxyribose-5-phosphate <=> Acetaldehyde + Glyceraldehyde3-phosphate  (cytosol)
   Genes: 1380360_._3_._peg_._111 or 1380360_._3_._peg_._112

7. Deoxyribokinase, EC 2.7.1.15
   ADP + H+ + deoxyribose-5-phosphate <=> ATP + Thyminose  (cytosol)
   Genes: 1380360_._3_._peg_._916

8. ATP:D-Gluconate 6-phosphotransferase, EC 2.7.1.12
   ATP + GLCN <=> ADP + H+ + 6-Phospho-D-gluconate  (cytosol)
   Genes: 1380360_._3_._peg_._1147 or 1380360_._3_._peg_._1147

9. 6-Phospho-D-gluconate:NADP+ 2-oxidoreductase (decarboxylating), EC 1.1.1.351, 1.1.1.44
   NADP + 6-Phospho-D-gluconate => NADPH + CO2 + D-Ribulose5-phosphate  (cytosol)
   Genes: 1380360_._3_._peg_._1501

10. D-Ribulose-5-phosphate 3-epimerase, EC 5.1.3.1
   D-Ribulose5-phosphate <=> D-Xylulose5-phosphate  (cytosol)
   Genes: 1380360_._3_._peg_._833 or 1380360_._3_._peg_._419

11. D-Xylulose 5-phosphate D-glyceraldehyde-3-phosphate-lyase (adding phosphate; acetyl-phosphate-forming), EC 4.1.2.22, 4.1.2.9
   Phosphate + D-Xylulose5-phosphate => H2O + Glyceraldehyde3-phosphate + Acetylphosphate  (cytosol)
   Genes: 1380360_._3_._peg_._910

12. beta-D-Glucose-6-phosphate:NADP+ 1-oxoreductase, EC 1.1.1.49
   NADP + beta-D-Glucose 6-phosphate <=> NADPH + H+ + 6-phospho-D-glucono-1-5-lactone  (cytosol)
   Genes: 1380360_._3_._peg_._1081

13. 6-Phospho-D-glucono-1,5-lactone lactonohydrolase, EC 3.1.1.31
   H2O + 6-phospho-D-glucono-1-5-lactone => H+ + 6-Phospho-D-gluconate  (cytosol)
   Genes: 1380360_._3_._peg_._193

Subsystem: Pentose phosphate pathway